Path2Models BMID000000141792: Penicillin and cephalosporin biosynthesis
Organism: Rhodococcus equi (strain 103S)
1 reaction and 1 gene.
The model assigns no subsystems; reactions are grouped by the KEGG pathway of their KEGG reaction, so a group may be only a fragment of its pathway. Arrows are two-way because the pipeline did not curate directions.

- H2O + penicillin <-> penicilloic acid in the intracellular. Penicillin hydrolase (EC 3.5.2.6), encoded by REQ_40330.